Atrazine degradation in Lactobacillus sp. HMSC064F12
Subsystem of Lactobacillus sp. HMSC064F12 (Tjmoutinho/Lactobacillus), a genome-scale metabolic model of Lactobacillus sp. HMSC064F12. It holds 4 reactions and 2 genes.
The model file names no subsystems; reactions are grouped by the subsystem or pathway that their identifiers have in BiGG, VMH, KEGG or MetaCyc, so a group may be only a fragment of its pathway.

1. rxn04779 (rxn04779_c), EC 3.5.4.-
   H2O + H+ + Cyromazine <=> NH3 + N-Cyclopropylammeline  (cytosol)
   Genes: 1715146_._3_._peg_._2724

2. rxn04780 (rxn04780_c), EC 3.5.4.-
   H2O + H+ + N-Cyclopropylammeline <=> NH3 + N-Cyclopropylammelide  (cytosol)
   Genes: 1715146_._3_._peg_._2724

3. rxn04781 (rxn04781_c), EC 3.5.4.-
   H2O + H+ + N-Cyclopropylammelide <=> Cyanuric acid + Cyclopropylamine  (cytosol)
   Genes: 1715146_._3_._peg_._2724

4. biuret amidohydrolase (rxn03849_c), EC 3.5.1.84
   H2O + Biuret <=> NH3 + Allophanate  (cytosol)
   Genes: 1715146_._3_._peg_._1948